Purine catabolism in Escherichia coli ATCC 25922
Subsystem of AGORA2 Escherichia coli ATCC 25922, a genome-scale metabolic model of Escherichia coli ATCC 25922, version 2.01. It holds 17 reactions and 28 genes.

- 5-amino-1-(5-phospho-D-ribosyl)imidazole-4-carboxylate + H+ -> 5-amino-1-(5-phospho-D-ribosyl)imidazole + CO2 in the cytosol. 5aizc decarboxylase (EC 4.1.1.21), encoded by (DR76_RS23285 and DR76_RS23290) or DR76_RS23290 or DR76_RS23285.
- 5-Hydroxyisourate + H2O <-> 5-Hydroxy-2-oxo-4-ureido-2,5-dihydro-1H-imidazole-5-carboxylate + H+ in the cytosol. 5-Hydroxyisourate amidohydrolase, encoded by DR76_RS20250 or WP_000126520.1.
- Adenosine + H2O + H+ -> Inosine + Ammonium in the cytosol. Adenosine Deaminase (EC 3.5.4.4), encoded by WP_000567511.1 or DR76_RS16765.
- Inosine + phosphate <-> Hypoxanthine + alpha-D-Ribose 1-phosphate in the cytosol. Purine-Nucleoside Phosphorylase (Inosine) (EC 2.4.2.1, 2.4.2.15), encoded by DR76_RS12945 or DR76_RS01630 or (WP_000224879.1 or WP_000283878.1).
- Deoxyinosine + phosphate <-> 2-Deoxy-D-ribose 1-phosphate + Hypoxanthine in the cytosol. Purine-Nucleoside Phosphorylase (Deoxyinosine) (EC 2.4.2.1, 2.4.2.4), encoded by DR76_RS12945 or DR76_RS01630 or (WP_000283878.1 or WP_000224879.1).
- 2-deoxyadenosine + phosphate <-> 2-Deoxy-D-ribose 1-phosphate + Adenine in the cytosol. Purine-Nucleoside Phosphorylase (Deoxyadenosine) (EC 2.4.2.1), encoded by DR76_RS12945 or DR76_RS01630 or (WP_000224879.1 or WP_000283878.1).
- Deoxyguanosine + phosphate <-> 2-Deoxy-D-ribose 1-phosphate + Guanine in the cytosol. Purine-Nucleoside Phosphorylase (Deoxyguanosine) (EC 2.4.2.1, 2.4.2.4), encoded by DR76_RS12945 or DR76_RS01630 or (WP_000283878.1 or WP_000224879.1).
- Guanine + H2O + H+ -> Ammonium + Xanthine in the cytosol. Guanine Deaminase (EC 3.5.4.3), encoded by (WP_000012245.1 or DR76_RS09075) or (DR76_RS16765 or WP_000567511.1).
- Diphosphate + Xanthosine 5-phosphate <-> 5-Phospho-alpha-D-ribose 1-diphosphate + Xanthine in the cytosol. Xanthine phosphoribosyltransferase, reversible (EC 2.4.2.22, 2.4.2.8), encoded by DR76_RS13740 or DR76_RS24490 or WP_001291991.1.
- H2O + NAD+ + Xanthine -> H+ + NADH + Urate in the cytosol. Xanthine:NAD+ Oxidoreductase (EC 1.17.1.4), encoded by DR76_RS09160 and DR76_RS09155 and DR76_RS09150.
- Guanosine + phosphate <-> Guanine + alpha-D-Ribose 1-phosphate in the cytosol. Purine-Nucleoside Phosphorylase (Guanosine) (EC 2.4.2.1, 2.4.2.15), encoded by DR76_RS12945 or DR76_RS01630 or (WP_000283878.1 or WP_000224879.1).
- Nebularine + phosphate <-> Purine + alpha-D-Ribose 1-phosphate in the cytosol. Purine nucleoside:orthophosphate ribosyltransferase, encoded by WP_000283878.1 or WP_000224879.1.
- Adenosine + H2O -> Adenine + D-ribose in the cytosol. adenosine hydrolase (EC 3.2.2.8), encoded by DR76_RS13195 or DR76_RS00345.
- Allantoin + H2O -> allantoate + H+ in the cytosol. allantoinase (EC 3.5.2.5), encoded by DR76_RS23340.
- H2O + IMP -> Inosine + phosphate in the cytosol. 5-Nucleotidase (IMP) (EC 3.1.3.5, 3.1.3.99), encoded by DR76_RS02630 or DR76_RS02635 or DR76_RS02620 or DR76_RS23470.
- NAD+ + (-)-Ureidoglycolate -> H+ + NADH + Oxalureate in the cytosol. ureidoglycolate dehydrogenase (EC 1.1.1.154), encoded by (DR76_RS23315 or WP_000214542.1 or WP_000703882.1) or (WP_000214542.1 or DR76_RS23315 or WP_000703882.1).
- NADP+ + (-)-Ureidoglycolate <-> H+ + NADPH + Oxalureate in the cytosol. (S)-urdglyc[c]:nad[c]P+ oxidoreductase (EC 1.1.1.154), encoded by (DR76_RS23315 or WP_000214542.1 or WP_000703882.1) or (DR76_RS23315 or WP_000214542.1 or WP_000703882.1).

Genes: DR76_RS23285, DR76_RS23290, DR76_RS20250, WP_000126520.1, WP_000567511.1, DR76_RS16765, DR76_RS13195, DR76_RS00345, DR76_RS23340, WP_000012245.1, DR76_RS09075, DR76_RS02630, DR76_RS02635, DR76_RS02620, DR76_RS23470, WP_000283878.1, WP_000224879.1, DR76_RS12945, DR76_RS01630, DR76_RS23315, WP_000214542.1, WP_000703882.1, DR76_RS13740, DR76_RS24490, WP_001291991.1, DR76_RS09160, DR76_RS09155, DR76_RS09150